Cardiolipin Biosynthesis CL(a-13:0/a-21:0/i-19:0/i-12:0)[rac] (SMP0423604)

Organism: Mus musculus
Category: Metabolite Pathway / Metabolic

Summary
Cardiolipin (CL) is an important component of the inner mitochondrial membrane where it constitutes about 20% of the total lipid composition. It is essential for the optimal function of numerous enzymes that are involved in mitochondrial energy metabolism (Wikipedia). Cardiolipin biosynthesis occurs mainly in the mitochondria, but there also exists an alternative synthesis route for CDP-diacylglycerol that takes place in the endoplasmic reticulum. This second route may supplement this pathway. All membrane-localized enzymes are coloured dark green in the image. First, dihydroxyacetone phosphate (or glycerone phosphate) from glycolysis is used by the cytosolic enzyme glycerol-3-phosphate dehydrogenase [NAD(+)] to synthesize sn-glycerol 3-phosphate. Second, the mitochondrial outer membrane enzyme glycerol-3-phosphate acyltransferase esterifies an acyl-group to the sn-1 position of sn-glycerol 3-phosphate to form 1-acyl-sn-glycerol 3-phosphate (lysophosphatidic acid or LPA). Third, the enzyme 1-acyl-sn-glycerol-3-phosphate acyltransferase converts LPA into phosphatidic acid (PA or 1,2-diacyl-sn-glycerol 3-phosphate) by esterifying an acyl-group to the sn-2 position of the glycerol backbone. PA is then transferred to the inner mitochondrial membrane to continue cardiolipin synthesis. Fourth, magnesium-dependent phosphatidate cytidylyltransferase catalyzes the conversion of PA into CDP-diacylglycerol. Fifth, CDP-diacylglycerol--glycerol-3-phosphate 3-phosphatidyltransferase synthesizes phosphatidylglycerophosphate (PGP). Sixth, phosphatidylglycerophosphatase and protein-tyrosine phosphatase dephosphorylates PGP to form phosphatidylglycerol (PG). Last, cardiolipin synthase catalyzes the synthesis of cardiolipin by transferring a phosphatidyl group from a second CDP-diacylglycerol to PG. It requires a divalent metal cation cofactor.

Reactions among these elements
1. Dihydroxyacetone phosphate + NADH => Glycerol 3-phosphate + NAD; enzyme: Glycerol-3-phosphate dehydrogenase [NAD(+)], cytoplasmic (Gpd1)
2. Anteisotridecanoyl-CoA + Glycerol 3-phosphate => Coenzyme A + LysoPA(a-13:0/0:0); enzyme: Glycerol-3-phosphate acyltransferase
3. LysoPA(a-13:0/0:0) + Anteisoheneicosanoyl-CoA => PA(a-13:0/a-21:0) + Coenzyme A; enzyme: 1-Acyl-sn-glycerol-3-phosphate acyltransferase epsilon
4. Cytidine triphosphate + PA(a-13:0/a-21:0) => Pyrophosphate + CDP-DG(a-13:0/a-21:0); enzyme: Phosphatidate cytidylyltransferase 2
5. CDP-DG(a-13:0/a-21:0) + Glycerol 3-phosphate => PGP(a-13:0/a-21:0) + Cytidine monophosphate; enzyme: CDP-diacylglycerol--glycerol-3-phosphate 3-phosphatidyltransferase, mitochondrial

Proteins
Glycerol-3-phosphate dehydrogenase [NAD(+)], cytoplasmic (Gpd1, P13707); Glycerol-3-phosphate dehydrogenase [NAD(+)], cytoplasmic (Gpd1, Q5DTS5); 1-Acyl-sn-glycerol-3-phosphate acyltransferase epsilon (Agpat5, Q9D1E8); 1-acyl-sn-glycerol-3-phosphate acyltransferase epsilon (Agpat5, Q8CGN6); Phosphatidate cytidylyltransferase 2 (Cds2, Q99L43); Phosphatidate cytidylyltransferase 2 (Cds2, Q6NSU1); CDP-diacylglycerol--glycerol-3-phosphate 3-phosphatidyltransferase, mitochondrial (Pgs1, Q8BHF7); CDP-diacylglycerol--glycerol-3-phosphate 3-phosphatidyltransferase, mitochondrial (Pgs1, Q8R4R7); Phosphatidylglycerophosphatase and protein-tyrosine phosphatase 1 (Ptpmt1, Q66GT5); Phosphatidylglycerophosphatase and protein-tyrosine phosphatase 1 (Ptpmt1, Q9D622); Glycerol-3-phosphate acyltransferase; Cardiolipin synthase

Genes in the diagram
Gpam, Crls1

Metabolites
Anteisoheneicosanoyl-CoA; Anteisotridecanoyl-CoA; CDP-DG(a-13:0/a-21:0); CDP-DG(i-19:0/i-12:0); Coenzyme A; Cytidine monophosphate; Cytidine triphosphate; Dihydroxyacetone phosphate; Glycerol 3-phosphate; Hydrogen Ion; LysoPA(a-13:0/0:0); NAD; NADH; PA(a-13:0/a-21:0); PG(16:0/16:0); PGP(a-13:0/a-21:0); Phosphate; Pyrophosphate; Water

References
PMID 3027100, PMID 3755721, PMID 3015943, PMID 1721057, PMID 16682971, PMID 16141072